Pathway: Glycolysis / Gluconeogenesis - Bacillus sp. HBCD-sjtu
KEGG pathway bahb00010
Organism: Bacillus sp. HBCD-sjtu (Prokaryotes > Bacteria > Bacilli > Bacillus)
The steps and any description are KEGG's general ones. This genome's genes are matched to them by orthology.
Only part of this genome's gene assignments is listed here.
Class: Metabolism > Carbohydrate metabolism

Glycolysis is the process of converting glucose into pyruvate and generating small amounts of ATP (energy) and NADH (reducing power). It is a central pathway that produces important precursor metabolites: six-carbon compounds of glucose-6P and fructose-6P and three-carbon compounds of glycerone-P, glyceraldehyde-3P, glycerate-3P, phosphoenolpyruvate, and pyruvate. Acetyl-CoA, another important precursor metabolite, is produced by oxidative decarboxylation of pyruvate. When the enzyme genes of this pathway are examined in completely sequenced genomes, the reaction steps of three-carbon compounds from glycerone-P to pyruvate form a conserved core module, which is found in almost all organisms and which sometimes contains operon structures in bacterial genomes. Gluconeogenesis is a synthesis pathway of glucose from noncarbohydrate precursors. It is essentially a reversal of glycolysis with minor variations of alternative paths.

Reactions:
  D-Fructose 6-phosphate => D-Fructose 1,6-bisphosphate. ATP + D-Fructose 6-phosphate <=> ADP + D-Fructose 1,6-bisphosphate (R00756, EC 2.7.1.11). Catalysed by 6-phosphofructokinase 1: pfkA (CU648_09580).
  D-Glyceraldehyde 3-phosphate <=> 3-Phospho-D-glyceroyl phosphate. D-Glyceraldehyde 3-phosphate + Orthophosphate + NAD+ <=> 3-Phospho-D-glyceroyl phosphate + NADH + H+ (R01061, EC 1.2.1.12). Catalysed by glyceraldehyde 3-phosphate dehydrogenase (phosphorylating): gap (CU648_12415).
  3-Phospho-D-glyceroyl phosphate <=> 3-Phospho-D-glycerate. ATP + 3-Phospho-D-glycerate <=> ADP + 3-Phospho-D-glyceroyl phosphate (R01512, EC 2.7.2.3). Catalysed by phosphoglycerate kinase: pgk (CU648_12410).
  Oxaloacetate => Phosphoenolpyruvate. ATP + Oxaloacetate <=> ADP + Phosphoenolpyruvate + CO2 (R00341, EC 4.1.1.49). Catalysed by phosphoenolpyruvate carboxykinase (ATP): pckA (CU648_10535).
  D-Fructose 1,6-bisphosphate => D-Fructose 6-phosphate. D-Fructose 1,6-bisphosphate + H2O <=> D-Fructose 6-phosphate + Orthophosphate (R00762, EC 3.1.3.11). Catalysed by fructose-1,6-bisphosphatase II: glpX (CU648_11590), glpX (CU648_13525).
  Enzyme N6-(dihydrolipoyl)lysine <=> Enzyme N6-(lipoyl)lysine. Enzyme N6-(dihydrolipoyl)lysine + NAD+ <=> Enzyme N6-(lipoyl)lysine + NADH + H+ (R07618, EC 1.8.1.4). Catalysed by dihydrolipoyl dehydrogenase: lpdA (CU648_00175), lpdA (CU648_06190), lpdA (CU648_07230).
  D-Glucose => alpha-D-Glucose 6-phosphate. Protein N(pi)-phospho-L-histidine + D-Glucose <=> Protein histidine + alpha-D-Glucose 6-phosphate (R02738, EC 2.7.1.199). Catalysed by sugar PTS system EIIA component: CU648_13455.
  Salicin => Salicin 6-phosphate. Protein N(pi)-phospho-L-histidine + Salicin <=> Protein histidine + Salicin 6-phosphate (R04394, EC 2.7.1.-). Catalysed by sugar PTS system EIIA component: CU648_13455.
  Arbutin => Arbutin 6-phosphate. Protein N(pi)-phospho-L-histidine + Arbutin <=> Protein histidine + Arbutin 6-phosphate (R05132, EC 2.7.1.-). Catalysed by sugar PTS system EIIA component: CU648_13455.
